fatty acid elongation -- saturated in an organism or community that the file does not name
Subsystem of GCA_051201525.1 (dienerlab/2026_strain_course), a genome-scale metabolic model of an organism or community that the file does not name. It holds 88 reactions and 3 genes.

1. Dodecanoyl-[acyl-carrier protein]:malonyl-CoA C-acyltransferase(decarboxylating, oxoacyl- and enoyl-reducing) (rxn05324_c0), EC 1.3.1.9
   H+ + NADH + (2E)-Dodecenoyl-[acp] => NAD + Dodecanoyl-ACP  (cytosol)
   Genes: CP170812_1_1158

2. dodecanoyl-[acyl-carrier-protein]:malonyl-[acyl-carrier-protein] C-acyltransferase (decarboxylating) (rxn05345_c0), EC 2.3.1.179, 2.3.1.41
   H+ + Dodecanoyl-ACP + Malonyl-acyl-carrierprotein- => CO2 + 3-oxotetradecanoyl-acp + ACP  (cytosol)
   Genes: CP170812_1_1157 or CP170812_1_1162

3. (3R)-3-Hydroxytetradecanoyl-[acyl-carrier-protein]:NADP+ oxidoreductase (rxn05342_c0), EC 1.1.1.100
   NADP + HMA <=> H+ + NADPH + 3-oxotetradecanoyl-acp  (cytosol)

4. (3R)-3-Hydroxybutanoyl-[acyl-carrier-protein] hydro-lyase (rxn05329_c0), EC 4.2.1.59
   (R)-3-Hydroxybutanoyl-[acyl-carrier protein] => H2O + But-2-enoyl-[acyl-carrier protein]  (cytosol)

5. Butyryl-[acyl-carrier protein]:malonyl-CoA C-acyltransferase(decarboxylating, oxoacyl- and enoyl-reducing) (rxn05322_c0), EC 1.3.1.9
   H+ + NADH + But-2-enoyl-[acyl-carrier protein] => NAD + Butyryl-ACP  (cytosol)
   Genes: CP170812_1_1158

6. butyryl-[acyl-carrier protein]:malonyl-[acyl-carrier-protein] C-acyltransferase (decarboxylating) (rxn05346_c0), EC 2.3.1.179, 2.3.1.41
   H+ + Butyryl-ACP + Malonyl-acyl-carrierprotein- => CO2 + 3-Oxohexanoyl-[acp] + ACP  (cytosol)
   Genes: CP170812_1_1157 or CP170812_1_1162

7. (3R)-3-Hydroxyhexanoyl-[acyl-carrier-protein]:NADP+ oxidoreductase (rxn05337_c0), EC 1.1.1.100
   NADP + D-3-Hydroxyhexanoyl-[acp] <=> H+ + NADPH + 3-Oxohexanoyl-[acp]  (cytosol)

8. Butyryl-[acyl-carrier protein]:malonyl-CoA C-acyltransferase(decarboxylating, oxoacyl- and enoyl-reducing and thioester-hydrolysing) (rxn05353_c0), EC 1.3.1.10, 1.3.1.104, 1.3.1.39
   H+ + NADPH + But-2-enoyl-[acyl-carrier protein] => NADP + Butyryl-ACP  (cytosol)
   Genes: CP170812_1_1158

9. 3-hydroxyacyl-[acyl-carrier-protein] dehydratase (n-C4:0) (rxn07981_c0), EC 4.2.1.59
   (R)-3-Hydroxyacyl-[acyl-carrier protein] <=> H2O + But-2-enoyl-[acyl-carrier protein]  (cytosol)

10. (3R)-3-Hydroxybutanoyl-[acyl-carrier-protein] hydro-lyase (rxn05330_c0), EC 4.2.1.59
   D-3-Hydroxyhexanoyl-[acp] <=> H2O + (2E)-Hexenoyl-[acp]  (cytosol)

11. Hexanoyl-[acyl-carrier protein]:malonyl-CoA C-acyltransferase(decarboxylating, oxoacyl- and enoyl-reducing) (rxn05326_c0), EC 1.3.1.9
   H+ + NADH + (2E)-Hexenoyl-[acp] => NAD + Hexanoyl-ACP  (cytosol)
   Genes: CP170812_1_1158

12. hexanoyl-[acyl-carrier protein]:malonyl-[acyl-carrier-protein] C-acyltransferase (decarboxylating) (rxn05350_c0), EC 2.3.1.179, 2.3.1.41
   H+ + Hexanoyl-ACP + Malonyl-acyl-carrierprotein- => CO2 + 3-oxooctanoyl-acp + ACP  (cytosol)
   Genes: CP170812_1_1157 or CP170812_1_1162

13. (3R)-3-Hydroxyoctanoyl-[acyl-carrier-protein]:NADP+ oxidoreductase (rxn05341_c0), EC 1.1.1.100
   NADP + (R)-3-Hydroxyoctanoyl-[acyl-carrier protein] <=> H+ + NADPH + 3-oxooctanoyl-acp  (cytosol)

14. Hexanoyl-[acyl-carrier protein]:oxoacyl- and enoyl-reducing and thioester-hydrolysing) (rxn05357_c0), EC 1.3.1.10, 1.3.1.104, 1.3.1.39
   H+ + NADPH + (2E)-Hexenoyl-[acp] => NADP + Hexanoyl-ACP  (cytosol)
   Genes: CP170812_1_1158

15. (3R)-3-Hydroxypalmitoyl-[acyl-carrier-protein] hydro-lyase (rxn05332_c0), EC 4.2.1.59
   R-3-hydroxypalmitoyl-acyl-carrierprotein- <=> H2O + (2E)-Hexadecenoyl-[acp]  (cytosol)

16. Hexadecanoyl-[acyl-carrier protein]:malonyl-CoA C-acyltransferase(decarboxylating, oxoacyl- and enoyl-reducing) (rxn05328_c0), EC 1.3.1.9
   H+ + NADH + (2E)-Hexadecenoyl-[acp] => NAD + hexadecanoyl-acp  (cytosol)
   Genes: CP170812_1_1158

17. Hexadecanoyl-[acyl-carrier protein:malonyl-CoA C-acyltransferase(decarboxylating, oxoacyl- and enoyl-reducing and thioester-hydrolysing) (rxn05354_c0), EC 1.3.1.10, 1.3.1.104, 1.3.1.39
   H+ + NADPH + (2E)-Hexadecenoyl-[acp] => NADP + hexadecanoyl-acp  (cytosol)
   Genes: CP170812_1_1158

18. trans hexadecenoyl-[acp] reductase (rxn08392_c0), EC 1.3.1.9
   H+ + NADH + (2E)-Hexadecenoyl-[acp] => NAD + Palmitoyl-ACP  (cytosol)
   Genes: CP170812_1_1158

19. 3-oxoacyl-[acyl-carrier-protein] synthase (n-C18:0) (rxn08001_c0), EC 2.3.1.179, 2.3.1.41
   H+ + Malonyl-acyl-carrierprotein- + Palmitoyl-ACP => CO2 + ACP + 3-Oxooctadecanoyl-[acyl-carrier protein]  (cytosol)
   Genes: CP170812_1_1162

20. 3-oxoacyl-[acyl-carrier-protein] reductase (n-C18:0) (rxn07992_c0), EC 1.1.1.100
   H+ + NADPH + 3-Oxooctadecanoyl-[acyl-carrier protein] <=> NADP + R-3-Hydroxyoctadecanoyl-acyl-carrierprotein-  (cytosol)

21. 3-hydroxyacyl-[acyl-carrier-protein] dehydratase (n-C18:0) (rxn07979_c0), EC 4.2.1.59
   R-3-Hydroxyoctadecanoyl-acyl-carrierprotein- => H2O + trans-octadec-2-enoyl-[acyl-carrier protein]  (cytosol)

22. trans hexadecenoyl-[acp] reductase (NADPH, B-specific) (rxn08393_c0), EC 1.3.1.10, 1.3.1.104, 1.3.1.39
   H+ + NADPH + (2E)-Hexadecenoyl-[acp] <=> NADP + Palmitoyl-ACP  (cytosol)
   Genes: CP170812_1_1158

23. (3R)-3-Hydroxybutanoyl-[acyl-carrier-protein] hydro-lyase (rxn05334_c0), EC 4.2.1.59
   (R)-3-Hydroxyoctanoyl-[acyl-carrier protein] => H2O + (2E)-Octenoyl-[acp]  (cytosol)

24. Octanoyl-[acyl-carrier protein]:malonyl-CoA C-acyltransferase(decarboxylating, oxoacyl- and enoyl-reducing) (rxn05325_c0), EC 1.3.1.9
   H+ + NADH + (2E)-Octenoyl-[acp] => NAD + Octanoyl-ACP  (cytosol)
   Genes: CP170812_1_1158

25. Octanoyl-[acyl-carrier protein]:malonyl-[acyl-carrier-protein] C-acyltransferase (decarboxylating) (rxn05343_c0), EC 2.3.1.179, 2.3.1.41
   H+ + Octanoyl-ACP + Malonyl-acyl-carrierprotein- => CO2 + 3-oxodecanoyl-acp + ACP  (cytosol)
   Genes: CP170812_1_1157 or CP170812_1_1162

26. (3R)-3-Hydroxydecanoyl-[acyl-carrier-protein]:NADP+ oxidoreductase (rxn05338_c0), EC 1.1.1.100
   H+ + NADPH + 3-oxodecanoyl-acp => NADP + (R)-3-Hydroxydecanoyl-[acyl-carrier protein]  (cytosol)

27. (3R)-3-Hydroxybutanoyl-[acyl-carrier-protein] hydro-lyase (rxn05333_c0), EC 4.2.1.59
   (R)-3-Hydroxydecanoyl-[acyl-carrier protein] <=> H2O + (2E)-Decenoyl-[acp]  (cytosol)

28. Decanoyl-[acyl-carrier protein]:malonyl-CoA C-acyltransferase(decarboxylating, oxoacyl- and enoyl-reducing) (rxn05327_c0), EC 1.3.1.9
   H+ + NADH + (2E)-Decenoyl-[acp] => NAD + Decanoyl-ACP  (cytosol)
   Genes: CP170812_1_1158

29. Decanoyl-[acyl-carrier protein]:malonyl-[acyl-carrier-protein] C-acyltransferase (decarboxylating) (rxn05348_c0), EC 2.3.1.179, 2.3.1.41
   H+ + Decanoyl-ACP + Malonyl-acyl-carrierprotein- => CO2 + 3-oxododecanoyl-acp + ACP  (cytosol)
   Genes: CP170812_1_1157 or CP170812_1_1162

30. (3R)-3-Hydroxydodecanoyl-[acyl-carrier-protein]:NADP+ oxidoreductase (rxn05340_c0), EC 1.1.1.100
   NADP + D-3-Hydroxydodecanoyl-[acp] <=> H+ + NADPH + 3-oxododecanoyl-acp  (cytosol)

31. Decanoyl-[acyl-carrier protein]:malonyl-CoA C-acyltransferase(decarboxylating, oxoacyl- and enoyl-reducing and thioester-hydrolysing) (rxn05356_c0), EC 1.3.1.10, 1.3.1.104, 1.3.1.39
   H+ + NADPH + (2E)-Decenoyl-[acp] => NADP + Decanoyl-ACP  (cytosol)
   Genes: CP170812_1_1158

32. Octanoyl-[acyl-carrier protein]:malonyl-CoA C-acyltransferase(decarboxylating, oxoacyl- and enoyl-reducing and thioester-hydrolysing) (rxn05352_c0), EC 1.3.1.10, 1.3.1.104, 1.3.1.39
   H+ + NADPH + (2E)-Octenoyl-[acp] => NADP + Octanoyl-ACP  (cytosol)
   Genes: CP170812_1_1158

33. (3R)-3-Hydroxypalmitoyl-[acyl-carrier-protein] hydro-lyase (rxn05335_c0), EC 4.2.1.59
   HMA <=> H2O + (2E)-Tetradecenoyl-[acp]  (cytosol)

34. Tetradecanoyl-[acyl-carrier protein]:malonyl-CoA C-acyltransferase(decarboxylating, oxoacyl- and enoyl-reducing) (rxn05323_c0), EC 1.3.1.9
   H+ + NADH + (2E)-Tetradecenoyl-[acp] => NAD + Myristoyl-ACP  (cytosol)
   Genes: CP170812_1_1158

35. Tetradecanoyl-[acyl-carrier protein]:malonyl-[acyl-carrier-protein] C-acyltransferase (decarboxylating) (rxn05344_c0), EC 2.3.1.179, 2.3.1.41
   H+ + Myristoyl-ACP + Malonyl-acyl-carrierprotein- => CO2 + 3-oxohexadecanoyl-acp + ACP  (cytosol)
   Genes: CP170812_1_1157 or CP170812_1_1162

36. (3R)-3-Hydroxypalmitoyl-[acyl-carrier-protein]:NADP+ oxidoreductase (rxn05336_c0), EC 1.1.1.100
   NADP + R-3-hydroxypalmitoyl-acyl-carrierprotein- <=> H+ + NADPH + 3-oxohexadecanoyl-acp  (cytosol)

37. Tetradecanoyl-[acyl-carrier protein]:malonyl-CoA C-acyltransferase(decarboxylating, oxoacyl- and enoyl-reducing and thioester-hydrolysing) (rxn05351_c0), EC 1.3.1.10, 1.3.1.104, 1.3.1.39
   H+ + NADPH + (2E)-Tetradecenoyl-[acp] => NADP + Myristoyl-ACP  (cytosol)
   Genes: CP170812_1_1158

38. (3R)-3-Hydroxybutanoyl-[acyl-carrier protein]:NADP+ oxidoreductase (rxn05339_c0), EC 1.1.1.100
   NADP + (R)-3-Hydroxybutanoyl-[acyl-carrier protein] <=> H+ + NADPH + Acetoacetyl-ACP  (cytosol)

39. Acyl-[acyl-carrier-protein]:malonyl-[acyl-carrier-protein] C-acyltransferase (decarboxylating) (rxn05347_c0), EC 2.3.1.179, 2.3.1.41
   H+ + Malonyl-acyl-carrierprotein- + Acetyl-ACP => CO2 + Acetoacetyl-ACP + ACP  (cytosol)
   Genes: CP170812_1_1157 or CP170812_1_1162

40. Dodecanoyl-[acyl-carrier protein]: malonyl-CoA C-acyltransferase(decarboxylating, oxoacyl- and enoyl-reducing and thioester-hydrolysing) (rxn05355_c0), EC 1.3.1.10, 1.3.1.104, 1.3.1.39
   H+ + NADPH + (2E)-Dodecenoyl-[acp] => NADP + Dodecanoyl-ACP  (cytosol)
   Genes: CP170812_1_1158

41. 4-methyl-3-oxo-hexanoyl-ACP:NADP+ oxidoreductase (rxn05360_c0), EC 1.1.1.100
   H+ + NADPH + 4-methyl-3-oxo-hexanoyl-ACP <=> NADP + 4-methyl-3-hydroxy-hexanoyl-ACP  (cytosol)

42. 6-methyl-3-oxo-octanoyl-ACP:NADP+ oxidoreductase (rxn05364_c0), EC 1.1.1.100
   H+ + NADPH + 6-methyl-3-oxo-octanoyl-ACP <=> NADP + 6-methyl-3-hydroxy-octanoyl-ACP  (cytosol)

43. 8-methyl-3-oxo-decanoyl-ACP:NADP+ oxidoreductase (rxn05368_c0), EC 1.1.1.100
   H+ + NADPH + 8-methyl-3-oxo-decanoyl-ACP <=> NADP + 8-methyl-3-hydroxy-decanoyl-ACP  (cytosol)

44. 10-methyl-3-oxo-dodecanoyl-ACP:NADP+ oxidoreductase (rxn05372_c0), EC 1.1.1.100
   H+ + NADPH + 10-methyl-3-oxo-dodecanoyl-ACP <=> NADP + 10-methyl-3-hydroxy-dodecanoyl-ACP  (cytosol)

45. 12-methyl-3-oxo-tetra-decanoyl-ACP:NADP+ oxidoreductase (rxn05376_c0), EC 1.1.1.100
   H+ + NADPH + 12-methyl-3-oxo-tetra-decanoyl-ACP <=> NADP + 12-methyl-3-hydroxy-tetra-decanoyl-ACP  (cytosol)

46. 14-methyl-3-oxo-hexa-decanoyl-ACP:NADP+ oxidoreductase (rxn05380_c0), EC 1.1.1.100
   H+ + NADPH + 14-methyl-3-oxo-hexa-decanoyl-ACP <=> NADP + 14-methyl-3-hydroxy-hexa-decanoyl-ACP  (cytosol)

47. 5-methyl-3-oxo-hexanoyl-ACP:NADP+ oxidoreductase (rxn05385_c0), EC 1.1.1.100
   H+ + NADPH + 5-methyl-3-oxo-hexanoyl-ACP <=> NADP + 5-methyl-3-hydroxy-hexanoyl-ACP  (cytosol)

48. 7-methyl-3-oxo-octanoyl-ACP:NADP+ oxidoreductase (rxn05389_c0), EC 1.1.1.100
   H+ + NADPH + 7-methyl-3-oxo-octanoyl-ACP <=> NADP + 7-methyl-3-hydroxy-octanoyl-ACP  (cytosol)

49. 9-methyl-3-oxo-decanoyl-ACP:NADP+ oxidoreductase (rxn05393_c0), EC 1.1.1.100
   H+ + NADPH + 9-methyl-3-oxo-decanoyl-ACP <=> NADP + 9-methyl-3-hydroxy-decanoyl-ACP  (cytosol)

50. 11-methyl-3-oxo-dodecanoyl-ACP:NADP+ oxidoreductase (rxn05397_c0), EC 1.1.1.100
   H+ + NADPH + 11-methyl-3-oxo-dodecanoyl-ACP <=> NADP + 11-methyl-3-hydroxy-dodecanoyl-ACP  (cytosol)

51. 13-methyl-3-oxo-tetra-decanoyl-ACP:NADP+ oxidoreductase (rxn05401_c0), EC 1.1.1.100
   H+ + NADPH + 13-methyl-3-oxo-tetra-decanoyl-ACP <=> NADP + 13-methyl-3-hydroxy-tetra-decanoyl-ACP  (cytosol)

52. 15-methyl-3-oxo-hexa-decanoyl-ACP:NADP+ oxidoreductase (rxn05405_c0), EC 1.1.1.100
   H+ + NADPH + 15-methyl-3-oxo-hexa-decanoyl-ACP <=> NADP + 15-methyl-3-hydroxy-hexa-decanoyl-ACP  (cytosol)

53. 4-methyl-3-oxo-pentanoyl-ACP:NADP+ oxidoreductase (rxn05410_c0), EC 1.1.1.100
   H+ + NADPH + 4-methyl-3-oxo-pentanoyl-ACP <=> NADP + 4-methyl-3-hydroxy-pentanoyl-ACP  (cytosol)

54. 6-methyl-3-oxo-heptanoyl-ACP:NADP+ oxidoreductase (rxn05414_c0), EC 1.1.1.100
   H+ + NADPH + 6-methyl-3-oxo-heptanoyl-ACP <=> NADP + 6-methyl-3-hydroxy-heptanoyl-ACP  (cytosol)

55. 8-methyl-3-oxo-nonanoyl-ACP:NADP+ oxidoreductase (rxn05418_c0), EC 1.1.1.100
   H+ + NADPH + 8-methyl-3-oxo-nonanoyl-ACP <=> NADP + 8-methyl-3-hydroxy-nonanoyl-ACP  (cytosol)

56. 10-methyl-3-oxo-undecanoyl-ACP:NADP+ oxidoreductase (rxn05422_c0), EC 1.1.1.100
   H+ + NADPH + 10-methyl-3-oxo-undecanoyl-ACP <=> NADP + 10-methyl-3-hydroxy-undecanoyl-ACP  (cytosol)

57. 12-methyl-3-oxo-tridecanoyl-ACP:NADP+ oxidoreductase (rxn05426_c0), EC 1.1.1.100
   H+ + NADPH + 12-methyl-3-oxo-tridecanoyl-ACP <=> NADP + 12-methyl-3-hydroxy-tridecanoyl-ACP  (cytosol)

58. 14-methyl-3-oxo-pentadecanoyl-ACP:NADP+ oxidoreductase (rxn05430_c0), EC 1.1.1.100
   H+ + NADPH + 14-methyl-3-oxo-pentadecanoyl-ACP <=> NADP + 14-methyl-3-hydroxy-pentadecanoyl-ACP  (cytosol)

59. 3-Hydroxyoctodecanoyl-ACP:NADP+ oxidoreductase (rxn05461_c0), EC 1.1.1.100
   H+ + NADPH + 3-Oxooctodecanoyl-ACP <=> NADP + 3-Hydroxyoctodecanoyl-ACP  (cytosol)

60. acyl-[acyl-carrier-protein]:NAD+ oxidoreductase (rxn05994_c0), EC 1.3.1.9
   H+ + NADH + trans-2,3-Dehydroacyl-[acyl-carrier protein] => NAD + Acyl-[acyl-carrier protein]  (cytosol)
   Genes: CP170812_1_1158

61. Acyl-[acyl-carrier protein]:NADP+ oxidoreductase (A-specific) (rxn05995_c0), EC 1.3.1.10, 1.3.1.104, 1.3.1.39
   H+ + NADPH + trans-2,3-Dehydroacyl-[acyl-carrier protein] => NADP + Acyl-[acyl-carrier protein]  (cytosol)
   Genes: CP170812_1_1158

62. (3R)-3-Hydroxypalmitoyl-[acyl-carrier protein] hydro-lyase (rxn06698_c0), EC 4.2.1.59
   R-3-hydroxypalmitoyl-acyl-carrierprotein- <=> H2O + 2-Hexadecenoyl-[acyl-carrier protein]  (cytosol)

63. rxn07579 (rxn07579_c0), EC 1.3.1.9
   H+ + NADH + (2E)-Octadecenoyl-[acp] => NAD + Stearoyl-[acyl-carrier protein]  (cytosol)
   Genes: CP170812_1_1158

64. 3-oxoacyl-[acyl-carrier-protein] synthase (n-C12:1) (rxn07997_c0), EC 2.3.1.179, 2.3.1.41
   H+ + Malonyl-acyl-carrierprotein- + cis-dec-3-enoyl-[acyl-carrier protein] => CO2 + ACP + 3-oxo-cis-dodec-5-enoyl-[acyl-carrier protein]  (cytosol)
   Genes: CP170812_1_1162

65. 3-oxoacyl-[acyl-carrier-protein] reductase (n-C12:1) (rxn07987_c0), EC 1.1.1.100
   H+ + NADPH + 3-oxo-cis-dodec-5-enoyl-[acyl-carrier protein] <=> NADP + (R)-3-hydroxy-cis-dodec-5-enoyl-[acyl-carrier protein]  (cytosol)

66. 3-hydroxyacyl-[acyl-carrier-protein] dehydratase (n-C12:1) (rxn07976_c0), EC 4.2.1.59
   (R)-3-hydroxy-cis-dodec-5-enoyl-[acyl-carrier protein] => H2O + trans-3-cis-5-dodecenoyl-[acyl-carrier protein]  (cytosol)

67. enoyl-[acyl-carrier-protein] reductase (NADH) (n-C12:1) (rxn08386_c0), EC 1.3.1.9
   H+ + NADH + trans-3-cis-5-dodecenoyl-[acyl-carrier protein] <=> NAD + cis-dodec-5-enoyl-[acyl-carrier protein]  (cytosol)
   Genes: CP170812_1_1158

68. 3-oxoacyl-[acyl-carrier-protein] synthase (n-C14:1) (rxn07998_c0), EC 2.3.1.179, 2.3.1.41
   H+ + Malonyl-acyl-carrierprotein- + cis-dodec-5-enoyl-[acyl-carrier protein] => CO2 + ACP + 3-oxo-cis-myristol-7-eoyl-[acyl-carrier protein]  (cytosol)
   Genes: CP170812_1_1162

69. 3-oxoacyl-[acyl-carrier-protein] reductase (n-C14:1) (rxn07989_c0), EC 1.1.1.100
   H+ + NADPH + 3-oxo-cis-myristol-7-eoyl-[acyl-carrier protein] <=> NADP + (R)-3-hydroxy-cis-myristol-7-eoyl-[acyl-carrier protein]  (cytosol)

70. 3-hydroxyacyl-[acyl-carrier-protein] dehydratase (n-C14:1) (rxn07977_c0), EC 4.2.1.59
   (R)-3-hydroxy-cis-myristol-7-eoyl-[acyl-carrier protein] => H2O + trans-3-cis-7-myristoleoyl-[acyl-carrier protein]  (cytosol)

71. enoyl-[acyl-carrier-protein] reductase (NADH) (n-C14:1) (rxn08390_c0), EC 1.3.1.9
   H+ + NADH + trans-3-cis-7-myristoleoyl-[acyl-carrier protein] <=> NAD + Tetradecenoyl-ACP  (cytosol)
   Genes: CP170812_1_1158

72. 3-oxoacyl-[acyl-carrier-protein] synthase (n-C16:1) (rxn08000_c0), EC 2.3.1.179, 2.3.1.41
   H+ + Malonyl-acyl-carrierprotein- + Tetradecenoyl-ACP => CO2 + ACP + 3-oxo-cis-palm-9-eoyl-[acyl-carrier protein]  (cytosol)
   Genes: CP170812_1_1162

73. 3-oxoacyl-[acyl-carrier-protein] reductase (n-C16:1) (rxn07991_c0), EC 1.1.1.100
   H+ + NADPH + 3-oxo-cis-palm-9-eoyl-[acyl-carrier protein] <=> NADP + (R)-3-hydroxy-cis-palm-9-eoyl-[acyl-carrier protein]  (cytosol)

74. 3-hydroxyacyl-[acyl-carrier-protein] dehydratase (n-C16:1) (rxn07978_c0), EC 4.2.1.59
   (R)-3-hydroxy-cis-palm-9-eoyl-[acyl-carrier protein] => H2O + trans-3-cis-9-palmitoleoyl-[acyl-carrier protein]  (cytosol)

75. enoyl-[acyl-carrier-protein] reductase (NADH) (n-C16:1) (rxn08394_c0), EC 1.3.1.9
   H+ + NADH + trans-3-cis-9-palmitoleoyl-[acyl-carrier protein] <=> NAD + Hexadecenoyl-ACP  (cytosol)
   Genes: CP170812_1_1158

76. 3-oxoacyl-[acyl-carrier-protein] synthase (n-C18:1) (rxn08002_c0), EC 2.3.1.179, 2.3.1.41
   H+ + Malonyl-acyl-carrierprotein- + Hexadecenoyl-ACP => CO2 + ACP + 3-oxo-cis-vacc-11-enoyl-[acyl-carrier protein]  (cytosol)
   Genes: CP170812_1_1162

77. 3-oxoacyl-[acyl-carrier-protein] reductase (n-C18:1) (rxn07993_c0), EC 1.1.1.100
   H+ + NADPH + 3-oxo-cis-vacc-11-enoyl-[acyl-carrier protein] <=> NADP + (R)-3-hydroxy-cis-vacc-11-enoyl-[acyl-carrier protein]  (cytosol)

78. 3-hydroxyacyl-[acyl-carrier-protein] dehydratase (n-C18:1) (rxn07980_c0), EC 4.2.1.59
   (R)-3-hydroxy-cis-vacc-11-enoyl-[acyl-carrier protein] => H2O + trans-3-cis-11-vacceoyl-[acyl-carrier protein]  (cytosol)

79. enoyl-[acyl-carrier-protein] reductase (NADH) (n-C18:1) (rxn08398_c0), EC 1.3.1.9
   H+ + NADH + trans-3-cis-11-vacceoyl-[acyl-carrier protein] <=> NAD + Octadecenoyl-ACP  (cytosol)
   Genes: CP170812_1_1158

80. enoyl-[acyl-carrier-protein] reductase (NADPH) (n-C18:1) (rxn08399_c0), EC 1.3.1.10, 1.3.1.104, 1.3.1.39
   H+ + NADPH + trans-3-cis-11-vacceoyl-[acyl-carrier protein] <=> NADP + Octadecenoyl-ACP  (cytosol)
   Genes: CP170812_1_1158

81. enoyl-[acyl-carrier-protein] reductase (NADPH) (n-C16:1) (rxn08395_c0), EC 1.3.1.10, 1.3.1.104, 1.3.1.39
   H+ + NADPH + trans-3-cis-9-palmitoleoyl-[acyl-carrier protein] <=> NADP + Hexadecenoyl-ACP  (cytosol)
   Genes: CP170812_1_1158

82. enoyl-[acyl-carrier-protein] reductase (NADPH) (n-C14:1) (rxn08391_c0), EC 1.3.1.10, 1.3.1.104, 1.3.1.39
   H+ + NADPH + trans-3-cis-7-myristoleoyl-[acyl-carrier protein] <=> NADP + Tetradecenoyl-ACP  (cytosol)
   Genes: CP170812_1_1158

83. enoyl-[acyl-carrier-protein] reductase (NADPH) (n-C12:1) (rxn08387_c0), EC 1.3.1.10, 1.3.1.104, 1.3.1.39
   H+ + NADPH + trans-3-cis-5-dodecenoyl-[acyl-carrier protein] <=> NADP + cis-dodec-5-enoyl-[acyl-carrier protein]  (cytosol)
   Genes: CP170812_1_1158

84. b-ketoacyl synthetase (Iso-C14:0) (rxn13667_c0), EC 2.3.1.179, 2.3.1.41
   12 H+ + 8 NADPH + 4 Malonyl-acyl-carrierprotein- + Iso-C6:0 ACP => 4 H2O + 4 CO2 + 8 NADP + 4 ACP + Iso-C14:0 ACP  (cytosol)
   Genes: CP170812_1_1162

85. b-ketoacyl synthetase (Iso-C15:0) (rxn13668_c0), EC 2.3.1.179, 2.3.1.41
   12 H+ + 8 NADPH + 4 Malonyl-acyl-carrierprotein- + Iso-C7:0 ACP => 4 H2O + 4 CO2 + 8 NADP + 4 ACP + iso-C15:0 ACP  (cytosol)
   Genes: CP170812_1_1162

86. b-ketoacyl synthetase (C15:0) (rxn13669_c0), EC 2.3.1.179, 2.3.1.41
   15 H+ + 10 NADPH + 5 Malonyl-acyl-carrierprotein- + Fatty Acid (n-C5:0 ACP) => 5 H2O + 5 CO2 + 10 NADP + 5 ACP + pentadecanoyl-ACP (n-C15:0ACP)  (cytosol)
   Genes: CP170812_1_1162

87. b-ketoacyl synthetase (Iso-C16:0) (rxn13671_c0), EC 2.3.1.179, 2.3.1.41
   15 H+ + 10 NADPH + 5 Malonyl-acyl-carrierprotein- + Iso-C6:0 ACP => 5 H2O + 5 CO2 + 10 NADP + 5 ACP + Iso-C16:0 ACP  (cytosol)
   Genes: CP170812_1_1162

88. b-ketoacyl synthetase (C17:0) (rxn13673_c0), EC 2.3.1.179, 2.3.1.41
   18 H+ + 12 NADPH + 6 Malonyl-acyl-carrierprotein- + Fatty Acid (n-C5:0 ACP) => 6 H2O + 6 CO2 + 12 NADP + 6 ACP + heptadecanoyl-ACP (n-C17:0ACP)  (cytosol)
   Genes: CP170812_1_1162

Genes: CP170812_1_1158, CP170812_1_1157, CP170812_1_1162